# Metabolic pathways - Streptococcus thermophilus MN-ZLW-002 (part 3 of 4)
KEGG pathway stw01100
Organism: Streptococcus thermophilus MN-ZLW-002 (Prokaryotes > Bacteria > Bacilli > Streptococcus)
Genes are placed on KEGG's reference pathway by orthology. The organism may not use every step.

## Cysteine biosynthesis, methionine => cysteine (module M00609, partly present)
Step 5: L-Homocysteine <=> L-Cystathionine. Reaction R10305. No gene is listed for this step.
Step 6: L-Cystathionine <=> L-Cysteine. Reaction R01001. No gene is listed for this step.

## Glutathione biosynthesis, glutamate => glutathione (module M00118, partly present)
Step 1: L-Glutamate <=> gamma-L-Glutamyl-L-cysteine. ATP + L-Glutamate + L-Cysteine <=> ADP + Orthophosphate + gamma-L-Glutamyl-L-cysteine (R00894, EC 6.3.2.2). Catalysed by glutamate---cysteine ligase: Y1U_C1319.
Step 2: gamma-L-Glutamyl-L-cysteine <=> Glutathione. ATP + gamma-L-Glutamyl-L-cysteine + Glycine <=> ADP + Orthophosphate + Glutathione (R00497, EC 6.3.2.3). Catalysed by glutamate---cysteine ligase / glutathione synthase: Y1U_C1319.

## Glycogen degradation, glycogen => glucose-6P (module M00855, partly present)
Step 1: Starch <=> D-Glucose 1-phosphate. Starch + Orthophosphate <=> Amylose + D-Glucose 1-phosphate (R02111, EC 2.4.1.1). Catalysed by glycogen phosphorylase: Y1U_C0886; 4-alpha-glucanotransferase: Y1U_C0885.
Step 2: D-Glucose 1-phosphate <=> D-Glucose 6-phosphate (R08639, EC 5.4.2.2). Catalysed by phosphoglucomutase: Y1U_C1071.

## Further reactions
- 3-Oxopropanoate <=> 3-Hydroxypropanoate. 3-Hydroxypropanoate + NADP+ <=> 3-Oxopropanoate + NADPH + H+ (R09289, EC 1.1.1.-). Catalysed by 3-hydroxy acid dehydrogenase / malonic semialdehyde reductase: Y1U_C0672.
- Catechol <=> 2-Hydroxymuconate semialdehyde. Catechol + Oxygen <=> 2-Hydroxymuconate semialdehyde (R00816, EC 1.13.11.2). Catalysed by catechol 2,3-dioxygenase: Y1U_C1264.
- 2-Hydroxymuconate <=> gamma-Oxalocrotonate (R03966, EC 5.3.2.6). Catalysed by 4-oxalocrotonate tautomerase: Y1U_C0801.
- 4-Methylcatechol <=> 2-Hydroxy-5-methyl-cis,cis-muconic semialdehyde. 4-Methylcatechol + Oxygen <=> 2-Hydroxy-5-methyl-cis,cis-muconic semialdehyde (R05295, EC 1.13.11.2). Catalysed by catechol 2,3-dioxygenase: Y1U_C1264.
- 2-Hydroxy-5-methyl-cis,cis-muconate <=> 2-Oxo-5-methyl-cis-muconate (R05389, EC 5.3.2.6). Catalysed by 4-oxalocrotonate tautomerase: Y1U_C0801.
- Phosphoenolpyruvate <=> Oxaloacetate. Orthophosphate + Oxaloacetate <=> H2O + Phosphoenolpyruvate + CO2 (R00345, EC 4.1.1.31). Catalysed by phosphoenolpyruvate carboxylase: Y1U_C0687.
- 2-Oxoglutarate <=> L-Glutamate. L-Glutamate + NADP+ + H2O <=> 2-Oxoglutarate + Ammonia + NADPH + H+ (R00248, EC 1.4.1.4). Catalysed by glutamate dehydrogenase (NADP+): Y1U_C0412.
- 5'-Methylthioadenosine <=> 5-Methylthio-D-ribose. 5'-Methylthioadenosine + H2O <=> Adenine + 5-Methylthio-D-ribose (R01401, EC 3.2.2.9). Catalysed by adenosylhomocysteine nucleosidase: Y1U_C0541.
- alpha-D-Glucose 6-phosphate <=> beta-D-Glucose 6-phosphate (R02739, EC 5.3.1.9). Catalysed by glucose-6-phosphate isomerase: Y1U_C0183.
- L-Glutamate <=> L-Glutamyl-tRNA(Glu). tRNA(Glu) + L-Glutamate + ATP <=> L-Glutamyl-tRNA(Glu) + Diphosphate + AMP (R05578, EC 6.1.1.24). Catalysed by nondiscriminating glutamyl-tRNA synthetase: Y1U_C1703.
- Protoporphyrin <=> Heme. Protoporphyrin + Fe2+ <=> Heme + 2 H+ (R00310, EC 4.98.1.1). Catalysed by protoporphyrin/coproporphyrin ferrochelatase: Y1U_C0950.
- 2-Phosphoglycolate <=> Glycolate. 2-Phosphoglycolate + H2O <=> Glycolate + Orthophosphate (R01334, EC 3.1.3.18). Catalysed by phosphoglycolate phosphatase: Y1U_C0945.
- Glycine <=> Ammonia. Glycine + Tetrahydrofolate + NAD+ <=> 5,10-Methylenetetrahydrofolate + Ammonia + CO2 + NADH + H+ (R01221, EC 1.4.1.27). Catalysed by dihydrolipoyl dehydrogenase: Y1U_C0874.
- Uridine <=> alpha-D-Ribose 1-phosphate. Uridine + Orthophosphate <=> Uracil + alpha-D-Ribose 1-phosphate (R01876, EC 2.4.2.2). Catalysed by pyrimidine-nucleoside phosphorylase: Y1U_C1050.
- Guanosine <=> alpha-D-Ribose 1-phosphate. Guanosine + Orthophosphate <=> Guanine + alpha-D-Ribose 1-phosphate (R02147, EC 2.4.2.1). Catalysed by purine-nucleoside phosphorylase: Y1U_C0808; purine-nucleoside phosphorylase: Y1U_C0812.
- 5-Amino-6-(5'-phospho-D-ribitylamino)uracil <=> 5-Amino-6-(1-D-ribitylamino)uracil. 5-Amino-6-(5'-phospho-D-ribitylamino)uracil + H2O <=> 5-Amino-6-(1-D-ribitylamino)uracil + Orthophosphate (R07280, EC 3.1.3.104). Catalysed by 5-amino-6-(5-phospho-D-ribitylamino)uracil phosphatase: Y1U_C0319.
- Riboflavin <=> FMN. ATP + Riboflavin <=> ADP + FMN (R00549, EC 2.7.1.26). Catalysed by riboflavin kinase / FMN adenylyltransferase: Y1U_C0903.
- FMN <=> FAD. ATP + FMN <=> Diphosphate + FAD (R00161, EC 2.7.7.2). Catalysed by riboflavin kinase / FMN adenylyltransferase: Y1U_C0903.
- Adenylyl-[sulfur-carrier protein] <=> Thiocarboxy-[sulfur-carrier protein]. [Enzyme]-S-sulfanylcysteine + Adenylyl-[sulfur-carrier protein] + Reduced acceptor <=> AMP + Thiocarboxy-[sulfur-carrier protein] + [Enzyme]-cysteine + Acceptor (R07461, EC 2.8.1.4). Catalysed by tRNA uracil 4-sulfurtransferase: Y1U_C0397.
- Coproporphyrin III <=> Fe-coproporphyrin III. Fe-coproporphyrin III + 2 H+ <=> Coproporphyrin III + Fe2+ (R11329, EC 4.99.1.9). Catalysed by protoporphyrin/coproporphyrin ferrochelatase: Y1U_C0950.
- Nicotinate D-ribonucleotide <=> Deamino-NAD+. ATP + Nicotinate D-ribonucleotide <=> Diphosphate + Deamino-NAD+ (R03005, EC 2.7.7.18). Catalysed by nicotinate-nucleotide adenylyltransferase: Y1U_C1515.
- Deamino-NAD+ <=> NAD+. ATP + Deamino-NAD+ + Ammonia <=> AMP + Diphosphate + NAD+ (R00189, EC 6.3.1.5). Catalysed by NAD+ synthase: Y1U_C0216.
- Oxaloacetate + Propanoyl-CoA <=> 2-Methylcitrate. 2-Methylcitrate + CoA <=> Propanoyl-CoA + Oxaloacetate + H2O (R00931, EC 2.3.3.5). Catalysed by 2-methylcitrate synthase: Y1U_C1183.
- (Z)-But-2-ene-1,2,3-tricarboxylate <=> (2S,3R)-3-Hydroxybutane-1,2,3-tricarboxylate. (2S,3R)-3-Hydroxybutane-1,2,3-tricarboxylate <=> (Z)-But-2-ene-1,2,3-tricarboxylate + H2O (R04425, EC 4.2.1.99). Catalysed by aconitate hydratase A / 2-methylisocitrate dehydratase: Y1U_C1184.
- L-Leucine <=> 4-Methyl-2-oxopentanoate. L-Leucine + 2-Oxoglutarate <=> 4-Methyl-2-oxopentanoate + L-Glutamate (R01090, EC 2.6.1.42). Catalysed by branched-chain amino acid aminotransferase: Y1U_C0567.
- Enzyme N6-(dihydrolipoyl)lysine <=> Enzyme N6-(lipoyl)lysine. Enzyme N6-(dihydrolipoyl)lysine + NAD+ <=> Enzyme N6-(lipoyl)lysine + NADH + H+ (R07618, EC 1.8.1.4). Catalysed by dihydrolipoyl dehydrogenase: Y1U_C0874.
- D-Fructose 6-phosphate <=> D-Mannose 6-phosphate. D-Mannose 6-phosphate <=> D-Fructose 6-phosphate (R00772, EC 5.3.1.8). Catalysed by mannose-6-phosphate isomerase: Y1U_C1622.
- Pyruvate <=> L-Alanine. L-Alanine + 2-Oxoglutarate <=> Pyruvate + L-Glutamate (R00258, EC 2.6.1.2). Catalysed by alanine-synthesizing transaminase: Y1U_C1530.
- Anthraniloyl-CoA <=> 2-Methylquinolin-4-ol. Anthraniloyl-CoA + 2 Malonyl-CoA <=> 2-Methylquinolin-4-ol + 3 CO2 + 3 CoA (R12049, EC 2.3.1.-). Catalysed by acyl carrier protein: Y1U_C0029, Y1U_C0368.
- Indoleglycerol phosphate <=> Indole. Indoleglycerol phosphate <=> Indole + D-Glyceraldehyde 3-phosphate (R02340, EC 4.2.1.20). Catalysed by tryptophan synthase alpha chain: Y1U_C1481; tryptophan synthase beta chain: Y1U_C1482.
- 2-Dehydropantoate <=> (R)-Pantoate. (R)-Pantoate + NADP+ <=> 2-Dehydropantoate + NADPH + H+ (R02472, EC 1.1.1.169). Catalysed by 2-dehydropantoate 2-reductase: Y1U_C0086.
- 5,10-Methylenetetrahydrofolate <=> 5-Methyltetrahydrofolate. 5-Methyltetrahydrofolate + NAD+ <=> 5,10-Methylenetetrahydrofolate + NADH + H+ (R07168, EC 1.5.1.54). Catalysed by methylenetetrahydrofolate reductase (NADH): Y1U_C0754.
- 2-Oxo-3-hydroxy-4-phosphobutanoate <=> O-Phospho-4-hydroxy-L-threonine. O-Phospho-4-hydroxy-L-threonine + 2-Oxoglutarate <=> 2-Oxo-3-hydroxy-4-phosphobutanoate + L-Glutamate (R05085, EC 2.6.1.52). Catalysed by phosphoserine aminotransferase: Y1U_C1424.
- D-Glyceraldehyde 3-phosphate <=> 3-Phospho-D-glycerate. D-Glyceraldehyde 3-phosphate + NADP+ + H2O <=> 3-Phospho-D-glycerate + NADPH + H+ (R01058, EC 1.2.1.9). Catalysed by glyceraldehyde-3-phosphate dehydrogenase (NADP+): Y1U_C1178.
- Adenosine <=> Inosine. Adenosine + H2O <=> Inosine + Ammonia (R01560, EC 3.5.4.4). Catalysed by adenosine deaminase: Y1U_C0716.
- Inosine <=> Hypoxanthine. Inosine + Orthophosphate <=> Hypoxanthine + alpha-D-Ribose 1-phosphate (R01863, EC 2.4.2.1). Catalysed by purine-nucleoside phosphorylase: Y1U_C0808; purine-nucleoside phosphorylase: Y1U_C0812.
- Thiamin monophosphate <=> Thiamine. Thiamin monophosphate + H2O <=> Thiamine + Orthophosphate (R02135, EC 3.1.3.100). Catalysed by ribosome biogenesis GTPase / thiamine phosphate phosphatase: Y1U_C1686.
- Thiamine <=> Thiamin diphosphate. ATP + Thiamine <=> AMP + Thiamin diphosphate (R00619, EC 2.7.6.2). Catalysed by thiamine pyrophosphokinase: Y1U_C1684.
- L-Histidine <=> Urocanate. L-Histidine <=> Urocanate + Ammonia (R01168, EC 4.3.1.3). Catalysed by histidine ammonia-lyase: Y1U_C1226.
- Urocanate <=> 4-Imidazolone-5-propanoate. 4-Imidazolone-5-propanoate <=> Urocanate + H2O (R02914, EC 4.2.1.49). Catalysed by urocanate hydratase: Y1U_C1228.
- L-Threonine <=> 2-Oxobutanoate. L-Threonine <=> 2-Oxobutanoate + Ammonia (R00996, EC 4.3.1.19). Catalysed by threonine dehydratase: Y1U_C0140.
- 7,8-Dihydroneopterin 3'-triphosphate <=> 6-Pyruvoyltetrahydropterin. 7,8-Dihydroneopterin 3'-triphosphate <=> 6-Pyruvoyltetrahydropterin + Triphosphate (R04286, EC 4.2.3.12). Catalysed by 6-pyruvoyltetrahydropterin/6-carboxytetrahydropterin synthase: Y1U_C1029.
- Ammonia <=> L-Glutamine. ATP + L-Glutamate + Ammonia <=> ADP + Orthophosphate + L-Glutamine (R00253, EC 6.3.1.2). Catalysed by glutamine synthetase: Y1U_C1664.
- O-Phospho-L-homoserine <=> L-Threonine. O-Phospho-L-homoserine + H2O <=> L-Threonine + Orthophosphate (R01466, EC 4.2.3.1). Catalysed by threonine synthase: Y1U_C1764.
- L-Serine <=> Pyruvate. L-Serine <=> Pyruvate + Ammonia (R00220, EC 4.3.1.17, 4.3.1.19). Catalysed by L-serine dehydratase: Y1U_C1229; threonine dehydratase: Y1U_C0140.
- Decaprenol phosphate + UDP-N-acetyl-D-glucosamine <=> GlcNAc-pyrophosphoryldecaprenol. UDP-N-acetyl-D-glucosamine + Decaprenol phosphate <=> UMP + GlcNAc-pyrophosphoryldecaprenol (R12075, EC 2.7.8.35). Catalysed by UDP-GlcNAc:undecaprenyl-phosphate/decaprenyl-phosphate GlcNAc-1-phosphate transferase: Y1U_C0152.
- 1D-myo-Inositol 3-phosphate <=> myo-Inositol. 1D-myo-Inositol 3-phosphate + H2O <=> myo-Inositol + Orthophosphate (R01187, EC 3.1.3.25). Catalysed by myo-inositol-1(or 4)-monophosphatase: Y1U_C0900.
- Agmatine <=> Putrescine. Agmatine + H2O <=> Putrescine + Urea (R01157, EC 3.5.3.11). Catalysed by agmatinase: Y1U_C0960.
- Dihydrolipoylprotein <=> Lipoylprotein. Dihydrolipoylprotein + NAD+ <=> Lipoylprotein + NADH + H+ (R03815, EC 1.8.1.4). Catalysed by dihydrolipoyl dehydrogenase: Y1U_C0874.
- 1-Acyl-sn-glycerol 3-phosphate <=> Phosphatidate. Phosphatidate + CoA <=> 1-Acyl-sn-glycerol 3-phosphate + Acyl-CoA (R02241, EC 2.3.1.51). Catalysed by 1-acyl-sn-glycerol-3-phosphate acyltransferase: Y1U_C1457.
- (S)-1-Pyrroline-5-carboxylate <=> L-Proline. L-Proline + NAD+ <=> (S)-1-Pyrroline-5-carboxylate + NADH + H+ (R01248, EC 1.5.1.2). Catalysed by pyrroline-5-carboxylate reductase: Y1U_C1736.
- Phosphatidate <=> CDP-diacylglycerol. CTP + Phosphatidate <=> Diphosphate + CDP-diacylglycerol (R01799, EC 2.7.7.41). Catalysed by phosphatidate cytidylyltransferase: Y1U_C0187.
- L-Arogenate <=> L-Phenylalanine. L-Arogenate <=> L-Phenylalanine + H2O + CO2 (R00691, EC 4.2.1.51). Catalysed by prephenate dehydratase: Y1U_C0622.
- UDP-alpha-D-galactose <=> UDP-alpha-D-galactofuranose (R00505, EC 5.4.99.9). Catalysed by UDP-galactopyranose mutase: Y1U_C0822.
- D-Ribose 5-phosphate <=> 5-Phospho-alpha-D-ribose 1-diphosphate. ATP + D-Ribose 5-phosphate <=> AMP + 5-Phospho-alpha-D-ribose 1-diphosphate (R01049, EC 2.7.6.1). Catalysed by ribose-phosphate pyrophosphokinase: Y1U_C0024, Y1U_C1360.
- 2-Oxoadipate <=> Glutaryl-CoA. 2-Oxoadipate + CoA + NAD+ <=> Glutaryl-CoA + CO2 + NADH + H+ (R01933, EC 1.2.1.-). Catalysed by dihydrolipoyl dehydrogenase: Y1U_C0874.
- Malonyl-[acyl-carrier protein] + Hexadecanoyl-[acp] <=> 3-Oxostearoyl-[acp]. Hexadecanoyl-[acp] + Malonyl-[acyl-carrier protein] <=> 3-Oxostearoyl-[acp] + Acyl-carrier protein + CO2 (R07762, EC 2.3.1.179). Catalysed by 3-oxoacyl-[acyl-carrier-protein] synthase II: Y1U_C0372.
- 3-Oxostearoyl-[acp] <=> (3R)-3-Hydroxyoctadecanoyl-[acyl-carrier protein]. 3-Oxostearoyl-[acp] + NADPH + H+ <=> (3R)-3-Hydroxyoctadecanoyl-[acyl-carrier protein] + NADP+ (R07763, EC 1.1.1.100). Catalysed by 3-oxoacyl-[acyl-carrier protein] reductase: Y1U_C0371.
- (3R)-3-Hydroxyoctadecanoyl-[acyl-carrier protein] <=> (2E)-Octadecenoyl-[acp]. (3R)-3-Hydroxyoctadecanoyl-[acyl-carrier protein] <=> (2E)-Octadecenoyl-[acp] + H2O (R07764, EC 2.3.1.-, 4.2.1.-). Catalysed by 3-hydroxyacyl-[acyl-carrier-protein] dehydratase: Y1U_C0374.
- (2E)-Octadecenoyl-[acp] <=> Octadecanoyl-[acyl-carrier protein]. (2E)-Octadecenoyl-[acp] + NADH + H+ <=> Octadecanoyl-[acyl-carrier protein] + NAD+ (R07765, EC 1.3.1.9). Catalysed by enoyl-[acyl-carrier protein] reductase II: Y1U_C0369.
- Octanoic acid <=> [Lipoyl-carrier protein E2]-N6-octanoyl-L-lysine. ATP + Octanoic acid + Lipoyl-carrier protein E2 <=> [Lipoyl-carrier protein E2]-N6-octanoyl-L-lysine + AMP + Diphosphate (R12429, EC 6.3.1.20). Catalysed by lipoate---protein ligase: Y1U_C0889.
- Retinol <=> Retinal. Retinol + NAD+ <=> Retinal + NADH + H+ (R02124, EC 1.1.1.1). Catalysed by alcohol dehydrogenase, propanol-preferring: Y1U_C0988.
- CoA <=> Acyl-carrier protein. CoA + Apo-[acyl-carrier protein] <=> Adenosine 3',5'-bisphosphate + Acyl-carrier protein (R01625, EC 2.7.8.7). Catalysed by holo-[acyl-carrier protein] synthase: Y1U_C1617.
- Propanoyl-CoA <=> Propanoyl phosphate. Propanoyl-CoA + Orthophosphate <=> Propanoyl phosphate + CoA (R00921, EC 2.3.1.8). Catalysed by phosphate acetyltransferase: Y1U_C1355.
- L-Glutamate <=> L-Glutamine. L-Glutamine + H2O <=> L-Glutamate + Ammonia (R00256, EC 6.3.5.5). Catalysed by carbamoyl-phosphate synthase large subunit: Y1U_C0504; carbamoyl-phosphate synthase small subunit: Y1U_C0503.
- 2-Oxoglutaramate <=> 2-Oxoglutarate. 2-Oxoglutaramate + H2O <=> 2-Oxoglutarate + Ammonia (R00269, EC 3.5.1.3). Catalysed by omega-amidase: Y1U_C0444.
- L-Glutamate <=> D-Glutamate (R00260, EC 5.1.1.3). Catalysed by glutamate racemase: Y1U_C0244.
- Pyridoxine <=> Pyridoxine phosphate. ATP + Pyridoxine <=> ADP + Pyridoxine phosphate (R01909, EC 2.7.1.35). Catalysed by pyridoxine kinase: Y1U_C0113.
- Acetyl phosphate <=> Acetate. Acetyl phosphate + H2O <=> Acetate + Orthophosphate (R00317, EC 3.6.1.7). Catalysed by acylphosphatase: Y1U_C0235.
- Pyruvate <=> Acetyl-CoA. Pyruvate + CoA + NAD+ <=> Acetyl-CoA + CO2 + NADH + H+ (R00209, EC 1.2.1.104). Catalysed by pyruvate dehydrogenase E1 component subunit alpha: Y1U_C0871; pyruvate dehydrogenase E1 component subunit beta: Y1U_C0872; dihydrolipoyl dehydrogenase: Y1U_C0874; pyruvate dehydrogenase E2 component (dihydrolipoyllysine-residue acetyltransferase): Y1U_C0873.
- Pyruvate <=> Acetyl-CoA. Acetyl-CoA + Formate <=> CoA + Pyruvate (R00212, EC 2.3.1.54). Catalysed by formate C-acetyltransferase: Y1U_C1552.
- Pyruvate <=> (S)-Lactate. (S)-Lactate + NAD+ <=> Pyruvate + NADH + H+ (R00703, EC 1.1.1.27). Catalysed by L-lactate dehydrogenase: Y1U_C0619, Y1U_C1197.
- Pyruvate <=> L-Cysteine. L-Cysteine + H2O <=> Hydrogen sulfide + Pyruvate + Ammonia (R00782, EC 4.4.1.13). Catalysed by cysteine-S-conjugate beta-lyase: Y1U_C1015; cysteine-S-conjugate beta-lyase: Y1U_C0338.
- L-Cystine <=> Thiocysteine. L-Cystine + H2O <=> Pyruvate + Ammonia + Thiocysteine (R02408, EC 4.4.1.13). Catalysed by cysteine-S-conjugate beta-lyase: Y1U_C1015; cysteine-S-conjugate beta-lyase: Y1U_C0338.
- D-Alanine <=> D-Alanyl-D-alanine. ATP + 2 D-Alanine <=> ADP + Orthophosphate + D-Alanyl-D-alanine (R01150, EC 6.3.2.4). Catalysed by D-alanine-D-alanine ligase: Y1U_C1477.
- D-Alanine <=> O-D-Alanyl-poly(ribitol phosphate). ATP + D-Alanine + Poly(ribitol phosphate) <=> AMP + Diphosphate + O-D-Alanyl-poly(ribitol phosphate) (R02718, EC 6.1.1.13). Catalysed by D-alanine--poly(phosphoribitol) ligase subunit 1: Y1U_C0727; D-alanine--poly(phosphoribitol) ligase subunit 2: Y1U_C0729.
- L-Cysteine + [Enzyme]-cysteine <=> [Enzyme]-S-sulfanylcysteine. [Enzyme]-cysteine + L-Cysteine <=> [Enzyme]-S-sulfanylcysteine + L-Alanine (R07460, EC 2.8.1.7). Catalysed by cysteine desulfurase: Y1U_C0396, Y1U_C1361.
- Phosphoenolpyruvate <=> Pyruvate. Nucleoside triphosphate + Pyruvate <=> NDP + Phosphoenolpyruvate (R02320, EC 2.7.1.40). Catalysed by pyruvate kinase: Y1U_C1099.
- 2-Oxoglutarate <=> Succinyl-CoA. 2-Oxoglutarate + CoA + NAD+ <=> Succinyl-CoA + CO2 + NADH + H+ (R08549, EC 1.2.1.105). Catalysed by dihydrolipoyl dehydrogenase: Y1U_C0874.
- 2-Hydroxy-6-oxoocta-2,4,7-trienoate <=> 3-Vinylcatechol. 3-Vinylcatechol + Oxygen <=> 2-Hydroxy-6-oxoocta-2,4,7-trienoate (R05404, EC 1.13.11.2). Catalysed by catechol 2,3-dioxygenase: Y1U_C1264.
- GTP <=> Guanosine 3'-diphosphate 5'-triphosphate. ATP + GTP <=> AMP + Guanosine 3'-diphosphate 5'-triphosphate (R00429, EC 2.7.6.5). Catalysed by GTP diphosphokinase / guanosine-3',5'-bis(diphosphate) 3'-diphosphatase: Y1U_C0135; GTP pyrophosphokinase: Y1U_C1358.
- Guanosine 3',5'-bis(diphosphate) <=> GDP. Guanosine 3',5'-bis(diphosphate) + H2O <=> GDP + Diphosphate (R00336, EC 3.1.7.2). Catalysed by GTP diphosphokinase / guanosine-3',5'-bis(diphosphate) 3'-diphosphatase: Y1U_C0135.
- GDP <=> GTP. GTP + Pyruvate <=> GDP + Phosphoenolpyruvate (R00430, EC 2.7.1.40). Catalysed by pyruvate kinase: Y1U_C1099.
- Guanine <=> GMP. GMP + Diphosphate <=> Guanine + 5-Phospho-alpha-D-ribose 1-diphosphate (R01229, EC 2.4.2.22, 2.4.2.8). Catalysed by hypoxanthine phosphoribosyltransferase: Y1U_C0012; xanthine phosphoribosyltransferase: Y1U_C1253.
- Xanthine <=> Xanthosine 5'-phosphate. Xanthosine 5'-phosphate + Diphosphate <=> Xanthine + 5-Phospho-alpha-D-ribose 1-diphosphate (R02142, EC 2.4.2.22, 2.4.2.8). Catalysed by hypoxanthine phosphoribosyltransferase: Y1U_C0012; xanthine phosphoribosyltransferase: Y1U_C1253.
- Xanthosine <=> Xanthine. Xanthosine + Orthophosphate <=> Xanthine + alpha-D-Ribose 1-phosphate (R02297, EC 2.4.2.1). Catalysed by purine-nucleoside phosphorylase: Y1U_C0808; purine-nucleoside phosphorylase: Y1U_C0812.
- dGTP <=> dGMP. dGTP + H2O <=> dGMP + Diphosphate (R01855, EC 3.6.1.-). Catalysed by XTP/dITP diphosphohydrolase: Y1U_C0245.
- Deoxyguanosine <=> Guanine. Deoxyguanosine + Orthophosphate <=> Guanine + 2-Deoxy-D-ribose 1-phosphate (R01969, EC 2.4.2.1). Catalysed by purine-nucleoside phosphorylase: Y1U_C0808; purine-nucleoside phosphorylase: Y1U_C0812.
- GTP <=> dGTP. GTP + Formate <=> dGTP + CO2 + H2O (R11633, EC 1.1.98.6). Catalysed by ribonucleoside-triphosphate reductase (formate): Y1U_C1856.
- Dihydrofolate <=> Folate. Dihydrofolate + NAD+ <=> Folate + NADH + H+ (R02235, EC 1.5.1.3). Catalysed by dihydrofolate reductase: Y1U_C0556.
- Folate <=> Tetrahydrofolate. Tetrahydrofolate + 2 NAD+ <=> Folate + 2 NADH + 2 H+ (R00937, EC 1.5.1.3). Catalysed by dihydrofolate reductase: Y1U_C0556.
- Folinic acid <=> 5,10-Methenyltetrahydrofolate. ATP + Folinic acid + H+ <=> ADP + Orthophosphate + 5,10-Methenyltetrahydrofolate (R02301, EC 6.3.3.2). Catalysed by 5-formyltetrahydrofolate cyclo-ligase: Y1U_C1722.
- Tetrahydrofolate <=> 10-Formyltetrahydrofolate. L-Methionyl-tRNA + 10-Formyltetrahydrofolate <=> Tetrahydrofolate + N-Formylmethionyl-tRNA (R03940, EC 2.1.2.9). Catalysed by methionyl-tRNA formyltransferase: Y1U_C1331.
- Tetrahydrofolate <=> 5,10-Methenyltetrahydrofolate. 5'-Phosphoribosylglycinamide + 5,10-Methenyltetrahydrofolate + H2O <=> 5'-Phosphoribosyl-N-formylglycinamide + Tetrahydrofolate (R04326, EC 2.1.2.2). Catalysed by phosphoribosylglycinamide formyltransferase 1: Y1U_C0034.
- Folate <=> Tetrahydrofolate. Tetrahydrofolate + 2 NADP+ <=> Folate + 2 NADPH + 2 H+ (R00940, EC 1.5.1.3). Catalysed by dihydrofolate reductase: Y1U_C0556.
- Dihydrofolate <=> Folate. Dihydrofolate + NADP+ <=> Folate + NADPH + H+ (R02236, EC 1.5.1.3). Catalysed by dihydrofolate reductase: Y1U_C0556.
- L-Methionine <=> Methanethiol. O-Acetyl-L-homoserine + Methanethiol <=> L-Methionine + Acetate (R00651, EC 2.5.1.49). Catalysed by O-acetylhomoserine (thiol)-lyase: Y1U_C0907.
- Thiosulfate <=> Sulfite. Thiosulfate + Cyanide ion <=> Sulfite + Thiocyanate (R01931, EC 2.8.1.1). Catalysed by thiosulfate sulfurtransferase: Y1U_C0968.
- Adenosine <=> Adenine. Adenosine + Orthophosphate <=> Adenine + alpha-D-Ribose 1-phosphate (R01561, EC 2.4.2.1). Catalysed by purine-nucleoside phosphorylase: Y1U_C0808; purine-nucleoside phosphorylase: Y1U_C0812.
- AMP <=> Adenine. AMP + Diphosphate <=> Adenine + 5-Phospho-alpha-D-ribose 1-diphosphate (R00190, EC 2.4.2.7). Catalysed by adenine phosphoribosyltransferase: Y1U_C1126.
- dATP <=> dADP. dATP + Pyruvate <=> dADP + Phosphoenolpyruvate (R01138, EC 2.7.1.40). Catalysed by pyruvate kinase: Y1U_C1099.
- dADP <=> dAMP. ATP + dAMP <=> ADP + dADP (R01547, EC 2.7.4.3). Catalysed by adenylate kinase: Y1U_C1808.
- Deoxyadenosine <=> Deoxyinosine. Deoxyadenosine + H2O <=> Deoxyinosine + Ammonia (R02556, EC 3.5.4.4). Catalysed by adenosine deaminase: Y1U_C0716.
- Deoxyadenosine <=> Adenine. Deoxyadenosine + Orthophosphate <=> Adenine + 2-Deoxy-D-ribose 1-phosphate (R02557, EC 2.4.2.1). Catalysed by purine-nucleoside phosphorylase: Y1U_C0808; purine-nucleoside phosphorylase: Y1U_C0812.
- ATP <=> dATP. ATP + Formate <=> dATP + CO2 + H2O (R11634, EC 1.1.98.6). Catalysed by ribonucleoside-triphosphate reductase (formate): Y1U_C1856.
- L-Methionine <=> L-Methionine S-oxide. L-Methionine + Thioredoxin disulfide + H2O <=> L-Methionine S-oxide + Thioredoxin (R02025, EC 1.8.4.14). Catalysed by L-methionine (R)-S-oxide reductase: Y1U_C1078.
- 1-(5'-Phosphoribosyl)-5-amino-4-imidazolecarboxamide <=> 5-Amino-4-imidazolecarboxyamide. 1-(5'-Phosphoribosyl)-5-amino-4-imidazolecarboxamide + Diphosphate <=> 5-Amino-4-imidazolecarboxyamide + 5-Phospho-alpha-D-ribose 1-diphosphate (R04378, EC 2.4.2.7). Catalysed by adenine phosphoribosyltransferase: Y1U_C1126.
- Hypoxanthine <=> Deoxyinosine. Deoxyinosine + Orthophosphate <=> Hypoxanthine + 2-Deoxy-D-ribose 1-phosphate (R02748, EC 2.4.2.1). Catalysed by purine-nucleoside phosphorylase: Y1U_C0808; purine-nucleoside phosphorylase: Y1U_C0812.
- IMP <=> Hypoxanthine. IMP + Diphosphate <=> Hypoxanthine + 5-Phospho-alpha-D-ribose 1-diphosphate (R01132, EC 2.4.2.8). Catalysed by hypoxanthine phosphoribosyltransferase: Y1U_C0012.
- Dimethylallyl diphosphate <=> tRNA containing 6-isopentenyladenosine. Dimethylallyl diphosphate + tRNA adenine <=> Diphosphate + tRNA containing 6-isopentenyladenosine (R01122, EC 2.5.1.75). Catalysed by tRNA dimethylallyltransferase: Y1U_C1079.
- 3-Methyl-2-oxobutanoic acid <=> L-Valine. L-Valine + Pyruvate <=> 3-Methyl-2-oxobutanoic acid + L-Alanine (R01215, EC 2.6.1.66). Catalysed by alanine-synthesizing transaminase: Y1U_C1530.
- 2-Oxobutanoate <=> Propanoyl-CoA. 2-Oxobutanoate + CoA <=> Propanoyl-CoA + Formate (R06987, EC 2.3.1.54). Catalysed by formate C-acetyltransferase: Y1U_C1552.
- D-Fructose <=> D-Fructose 6-phosphate. ATP + D-Fructose <=> ADP + D-Fructose 6-phosphate (R00760, EC 2.7.1.4). Catalysed by fructokinase: Y1U_C1623.
- D-Fructose 1-phosphate <=> Glycerone phosphate. D-Fructose 1-phosphate <=> Glycerone phosphate + D-Glyceraldehyde (R02568, EC 4.1.2.13). Catalysed by fructose-bisphosphate aldolase, class II: Y1U_C1796.
- D-Fructose 1-phosphate <=> D-Fructose 1,6-bisphosphate. ATP + D-Fructose 1-phosphate <=> ADP + D-Fructose 1,6-bisphosphate (R13203, EC 2.7.1.56). Catalysed by 1-phosphofructokinase: Y1U_C0390.
- D-Mannose <=> D-Mannose 6-phosphate. Protein N(pi)-phospho-L-histidine + D-Mannose <=> Protein histidine + D-Mannose 6-phosphate (R02630, EC 2.7.1.191). Catalysed by mannose PTS system EIIAB component: Y1U_C0317; mannose PTS system EIIC component: Y1U_C0316; mannose PTS system EIID component: Y1U_C0315.
- D-Fructose <=> D-Fructose 1-phosphate. Protein N(pi)-phospho-L-histidine + D-Fructose <=> Protein histidine + D-Fructose 1-phosphate (R03232, EC 2.7.1.202). Catalysed by fructose PTS system EIIBC or EIIC component: Y1U_C0392.
- alpha-D-Glucose <=> beta-D-Glucose (R01602, EC 5.1.3.3). Catalysed by aldose 1-epimerase: Y1U_C1307.
- beta-D-Glucose <=> beta-D-Glucose 6-phosphate. ATP + beta-D-Glucose <=> ADP + beta-D-Glucose 6-phosphate (R01600, EC 2.7.1.2). Catalysed by glucokinase: Y1U_C0695.
- alpha-D-Glucose 6-phosphate <=> alpha-D-Glucose. Protein N(pi)-phospho-L-histidine + D-Glucose <=> Protein histidine + alpha-D-Glucose 6-phosphate (R02738, EC 2.7.1.199). Catalysed by sugar PTS system EIIA component: Y1U_C0181.
- CMP <=> Cytidine. CMP + H2O <=> Cytidine + Orthophosphate (R00511, EC 3.1.3.-). Catalysed by pyrimidine 5'-nucleotidase: Y1U_C1220.
- Cytidine <=> Uridine. Cytidine + H2O <=> Uridine + Ammonia (R01878, EC 3.5.4.5). Catalysed by cytidine deaminase: Y1U_C1047.
- Cytidine <=> Cytosine. Cytidine + Orthophosphate <=> Cytosine + alpha-D-Ribose 1-phosphate (R02296, EC 2.4.2.2). Catalysed by pyrimidine-nucleoside phosphorylase: Y1U_C1050.
- CMP <=> Cytidine. ATP + Cytidine <=> ADP + CMP (R00513, EC 2.7.1.48). Catalysed by uridine kinase: Y1U_C1175.
- CMP <=> Cytidine. UTP + Cytidine <=> UDP + CMP (R00516). Catalysed by uridine kinase: Y1U_C1175.
- CMP <=> Cytidine. GTP + Cytidine <=> GDP + CMP (R00517, EC 2.7.1.48). Catalysed by uridine kinase: Y1U_C1175.
- CMP <=> Cytidine. dATP + Cytidine <=> dADP + CMP (R01548). Catalysed by uridine kinase: Y1U_C1175.
- CMP <=> Cytidine. dGTP + Cytidine <=> dGDP + CMP (R02091). Catalysed by uridine kinase: Y1U_C1175.
- CMP <=> Cytidine. dCTP + Cytidine <=> dCDP + CMP (R02371). Catalysed by uridine kinase: Y1U_C1175.
- CMP <=> Cytidine. dUTP + Cytidine <=> dUDP + CMP (R02372). Catalysed by uridine kinase: Y1U_C1175.
- CDP <=> CMP. ATP + CMP <=> ADP + CDP (R00512, EC 2.7.4.25). Catalysed by CMP/dCMP kinase: Y1U_C0795.
- dUDP <=> dUMP. ATP + dUMP <=> ADP + dUDP (R02098, EC 2.7.4.9). Catalysed by dTMP kinase: Y1U_C0471.
- dUMP <=> dCMP. dCMP + H2O <=> dUMP + Ammonia (R01663, EC 3.5.4.12). Catalysed by dCMP deaminase: Y1U_C1630.
- dUTP <=> UTP. UTP + Formate <=> dUTP + CO2 + H2O (R11635, EC 1.1.98.6). Catalysed by ribonucleoside-triphosphate reductase (formate): Y1U_C1856.
- CTP <=> dCTP. CTP + Formate <=> dCTP + CO2 + H2O (R11636, EC 1.1.98.6). Catalysed by ribonucleoside-triphosphate reductase (formate): Y1U_C1856.
- L-Serine <=> Dehydroalanine. L-Serine <=> Dehydroalanine + H2O (R00590, EC 4.3.1.17). Catalysed by L-serine dehydratase: Y1U_C1229.
- L-Serine <=> 5,10-Methylenetetrahydromethanopterin. L-Serine + 5,6,7,8-Tetrahydromethanopterin <=> 5,10-Methylenetetrahydromethanopterin + Glycine + H2O (R09099, EC 2.1.2.1). Catalysed by glycine hydroxymethyltransferase: Y1U_C0721.
- Hydroxyproline <=> L-1-Pyrroline-3-hydroxy-5-carboxylate. Hydroxyproline + NAD+ <=> L-1-Pyrroline-3-hydroxy-5-carboxylate + NADH + H+ (R03291, EC 1.5.1.2). Catalysed by pyrroline-5-carboxylate reductase: Y1U_C1736.
- Hydroxyproline <=> L-1-Pyrroline-3-hydroxy-5-carboxylate. Hydroxyproline + NADP+ <=> L-1-Pyrroline-3-hydroxy-5-carboxylate + NADPH + H+ (R03293, EC 1.5.1.2). Catalysed by pyrroline-5-carboxylate reductase: Y1U_C1736.
- alpha-D-Ribose 1-phosphate <=> D-Ribose 5-phosphate (R01057, EC 5.4.2.2, 5.4.2.7). Catalysed by phosphoglucomutase: Y1U_C1071; phosphopentomutase: Y1U_C0807.
- UMP <=> Uridine. UMP + H2O <=> Uridine + Orthophosphate (R00963, EC 3.1.3.-). Catalysed by pyrimidine 5'-nucleotidase: Y1U_C1220.
- UMP <=> Uracil. UMP + Diphosphate <=> Uracil + 5-Phospho-alpha-D-ribose 1-diphosphate (R00966, EC 2.4.2.9). Catalysed by uracil phosphoribosyltransferase: Y1U_C0341; pyrimidine operon attenuation protein / uracil phosphoribosyltransferase: Y1U_C0500.
- UMP <=> Uridine. UTP + Uridine <=> UDP + UMP (R00967). Catalysed by uridine kinase: Y1U_C1175.
- UMP <=> Uridine. GTP + Uridine <=> GDP + UMP (R00968, EC 2.7.1.48). Catalysed by uridine kinase: Y1U_C1175.
- UMP <=> Uridine. ITP + Uridine <=> IDP + UMP (R00970). Catalysed by uridine kinase: Y1U_C1175.
- UMP <=> Uridine. dGTP + Uridine <=> dGDP + UMP (R01880). Catalysed by uridine kinase: Y1U_C1175.
- UMP <=> Uridine. dTTP + Uridine <=> dTDP + UMP (R02097). Catalysed by uridine kinase: Y1U_C1175.
- UMP <=> Uridine. dCTP + Uridine <=> dCDP + UMP (R02327). Catalysed by uridine kinase: Y1U_C1175.
- UMP <=> Uridine. dUTP + Uridine <=> dUDP + UMP (R02332). Catalysed by uridine kinase: Y1U_C1175.
- Thiamin diphosphate <=> Thiamin monophosphate. Thiamin diphosphate + H2O <=> Thiamin monophosphate + Orthophosphate (R00615, EC 3.6.1.-). Catalysed by ribosome biogenesis GTPase / thiamine phosphate phosphatase: Y1U_C1686.
- Thiamin diphosphate <=> Thiamin triphosphate. Thiamin diphosphate + ADP <=> Thiamin triphosphate + AMP (R11319, EC 2.7.4.3). Catalysed by adenylate kinase: Y1U_C1808.
- Inositol 1-phosphate <=> myo-Inositol. Inositol 1-phosphate + H2O <=> myo-Inositol + Orthophosphate (R01185, EC 3.1.3.25). Catalysed by myo-inositol-1(or 4)-monophosphatase: Y1U_C0900.
- L-Homocysteine <=> L-Methionine. S-Methyl-L-methionine + L-Homocysteine <=> 2 L-Methionine (R11063, EC 2.1.1.10). Catalysed by homocysteine S-methyltransferase: Y1U_C0561.
- UDP-N-acetylmuramoyl-L-alanyl-gamma-D-glutamyl-meso-2,6-diaminopimelate <=> UDP-N-acetylmuramoyl-L-alanyl-D-glutamyl-6-carboxy-L-lysyl-D-alanyl-D-alanine. ATP + UDP-N-acetylmuramoyl-L-alanyl-gamma-D-glutamyl-meso-2,6-diaminopimelate + D-Alanyl-D-alanine <=> ADP + Orthophosphate + UDP-N-acetylmuramoyl-L-alanyl-D-glutamyl-6-carboxy-L-lysyl-D-alanyl-D-alanine (R04617, EC 6.3.2.10). Catalysed by UDP-N-acetylmuramoyl-tripeptide--D-alanyl-D-alanine ligase: Y1U_C1470.
- UDP-N-acetylmuramoyl-L-alanyl-D-glutamyl-6-carboxy-L-lysyl-D-alanyl-D-alanine <=> Undecaprenyl-diphospho-N-acetylmuramoyl-L-alanyl-D-glutamyl-meso-2,6-diaminopimeloyl-D-alanyl-D-alanine. UDP-N-acetylmuramoyl-L-alanyl-D-glutamyl-6-carboxy-L-lysyl-D-alanyl-D-alanine + di-trans,poly-cis-Undecaprenyl phosphate <=> UMP + Undecaprenyl-diphospho-N-acetylmuramoyl-L-alanyl-D-glutamyl-meso-2,6-diaminopimeloyl-D-alanyl-D-alanine (R05630, EC 2.7.8.13). Catalysed by phospho-N-acetylmuramoyl-pentapeptide-transferase: Y1U_C1595.
